2,4-dinitrotoluene degradation in an organism or community that the file does not name
Subsystem of ecoli_k12-draft (kshitijtandon/fisabio-gapseq-workshop), a genome-scale metabolic model of an organism or community that the file does not name. It holds 3 reactions and 7 genes.

1. 2-Methyl-3-oxopropanoate:NAD+ oxidoreductase (CoA-propanoylating) (rxn00671_c0), EC 1.2.1.27
   NAD + CoA + 3-Oxo-2-methylpropanoate → CO2 + NADH + Propionyl-CoA  (cytosol)
   Genes: NP_414846.1 or NP_415816.1 or NP_415903.4 or NP_415933.1 or NP_416042.2 or NP_417147.1 or NP_418045.4

2. 3-Oxopropanoate:NAD+ oxidoreductase (decarboxylating, CoA-acetylating) (rxn02424_c0), EC 1.2.1.27
   H2O + NAD + CoA + 3-Oxo-2-methylpropanoate → H+ + NADH + H2CO3 + Propionyl-CoA  (cytosol)
   Genes: NP_414846.1 or NP_415816.1 or NP_415903.4 or NP_415933.1 or NP_416042.2 or NP_417147.1 or NP_418045.4

3. (S)-Methylmalonate semialdehyde:NAD+ oxidoreductase (CoA-propanoylating) (rxn15094_c0), EC 1.2.1.27
   NAD + CoA + (2S)-2-methyl-3-oxopropanoate → CO2 + NADH + Propionyl-CoA  (cytosol)
   Genes: NP_414846.1 or NP_415816.1 or NP_415903.4 or NP_415933.1 or NP_416042.2 or NP_417147.1 or NP_418045.4